One subsystem of Latilactobacillus_curvatus_ELA204023_testmultiplegenomes (TheMEMOLab/SalmonMicrobialGenomeAtlas_SMGA), a genome-scale metabolic model of Latilactobacillus curvatus: 3 reactions and 3 genes.
The model file names no subsystems; reactions are grouped by the subsystem or pathway that their identifiers have in BiGG, VMH, KEGG or MetaCyc, so a group may be only a fragment of its pathway.

1. glutamate racemase, EC 5.1.1.3
   L-Glutamate <-> D-Glutamate  (cytosol)
   Genes: Latilactobacillus_curvatus_ELA204023__testmultiplegenomes.RAST.CDS.481

2. UDP N acetylmuramoyl L alanine D glutamate ligaseADP forming, EC 6.3.2.9
   ATP + D-Glutamate + UDP-N-acetylmuramoyl-L-alanine -> ADP + Phosphate + H+ + UDP-N-acetylmuramoyl-L-alanyl-D-glutamate  (cytosol)
   Genes: Latilactobacillus_curvatus_ELA204023__testmultiplegenomes.RAST.CDS.1538

3. UDP N acetylmuramate L alanine ligase ADP forming, EC 6.3.2.8
   ATP + L-Alanine + UDP-N-acetylmuramate -> ADP + Phosphate + H+ + UDP-N-acetylmuramoyl-L-alanine  (cytosol)
   Genes: Latilactobacillus_curvatus_ELA204023__testmultiplegenomes.RAST.CDS.686

Subsystem: D-Glutamine and D-glutamate metabolism